Organism: Mus musculus
Category: Metabolite Pathway / Metabolic
Propagated by homology from SMP0018519

Reactions and transport
1. NADH + Dihydroxyacetone phosphate + Hydrogen Ion => NAD + Glycerol 3-phosphate; enzyme: Glycerol-3-phosphate dehydrogenase [NAD(+)], cytoplasmic (Gpd1)
2. Stearoyl-CoA + Glycerol 3-phosphate => Coenzyme A + LPA(18:0/0:0); enzyme: Glycerol-3-phosphate acyltransferase 1, mitochondrial (Gpam)
3. Transport: LPA(18:0/0:0) [Mitochondrial Outer Membrane] => LPA(18:0/0:0) [Endoplasmic Reticulum Membrane]
4. LPA(18:0/0:0) + Meadoyl-CoA => Coenzyme A + PA(18:0/20:3(5Z,8Z,11Z)); enzyme: 1-acyl-sn-glycerol-3-phosphate acyltransferase beta (Agpat2)
5. Water + PA(18:0/20:3(5Z,8Z,11Z)) => DG(18:0/20:3(5Z,8Z,11Z)/0:0) + Phosphate; enzyme: Phosphatidate phosphatase LPIN1 (Lpin1)
6. Nervonoyl-CoA + DG(18:0/20:3(5Z,8Z,11Z)/0:0) => Coenzyme A + TG(18:0/20:3(5Z,8Z,11Z)/24:1(15Z)); enzyme: Diacylglycerol O-acyltransferase 1 (Dgat1)

Linked pathways
Glycolysis via Dihydroxyacetone phosphate

Proteins
Diacylglycerol O-acyltransferase 1 (Dgat1, Q9Z2A7); Glycerol-3-phosphate acyltransferase 1, mitochondrial (Gpam, Q61586); Phosphatidate phosphatase LPIN1 (Lpin1, Q91ZP3); 1-acyl-sn-glycerol-3-phosphate acyltransferase beta (Agpat2, Q8K3K7); Glycerol-3-phosphate dehydrogenase [NAD(+)], cytoplasmic (Gpd1, P13707)

Metabolites
Coenzyme A; DG(18:0/20:3(5Z,8Z,11Z)/0:0); Dihydroxyacetone phosphate; Glycerol 3-phosphate; Hydrogen Ion; LPA(18:0/0:0); Meadoyl-CoA; NAD; NADH; Nervonoyl-CoA; PA(18:0/20:3(5Z,8Z,11Z)); Phosphate; Stearoyl-CoA; TG(18:0/20:3(5Z,8Z,11Z)/24:1(15Z)); Water

Summary
A triglyceride (TG, triacylglycerol, TAG, or triacylglyceride) is an ester derived from glycerol and three fatty acids. Triglycerides are the main constituents of body fat in humans and other animals, as well as vegetable fat. They are also present in the blood to enable the bidirectional transference of adipose fat and blood glucose from the liver, and are a major component of human skin oils (Wikipedia). De novo biosynthesis of triglycerides is also known as the phosphatidic acid pathway, and it is mainly associated with the liver and adipose tissue. All membrane-localized enzymes are coloured dark green in the image. First, dihydroxyacetone phosphate (or glycerone phosphate) from glycolysis is used by the cytosolic enzyme glycerol-3-phosphate dehydrogenase [NAD(+)] to synthesize sn-glycerol 3-phosphate. Second, the mitochondrial outer membrane enzyme glycerol-3-phosphate acyltransferase esterifies an acyl-group to the sn-1 position of sn-glycerol 3-phosphate to form 1-acyl-sn-glycerol 3-phosphate (lysophosphatidic acid or LPA). The next three steps are localized to the endoplasmic reticulum membrane. The enzyme 1-acyl-sn-glycerol-3-phosphate acyltransferase converts LPA into phosphatidic acid (1,2-diacyl-sn-glycerol 3-phosphate) by esterifying an acyl-group to the sn-2 position of the glycerol backbone. Next, magnesium-dependent phosphatidate phosphatase catalyzes the conversion of phosphatidic acid into diacylglycerol. Last, the enzyme diacylglycerol O-acyltransferase synthesizes triacylglycerol from diacylglycerol and a fatty acyl-CoA.

References
PMID 8944226, PMID 3027100, PMID 3755721, PMID 3015943, PMID 11792863, PMID 11138012, PMID 16141072

Pathway: De Novo Triacylglycerol Biosynthesis TG(18:0/20:3(5Z,8Z,11Z)/24:1(15Z)) (SMP0066005, PW067015)